De Novo Triacylglycerol Biosynthesis TG(i-21:0/12:0/i-22:0) (SMP0111293, PW112336)

Organism: Bos taurus
Category: Metabolic

Summary:
A triglyceride (TG, triacylglycerol, TAG, or triacylglyceride) is an ester derived from glycerol and three fatty acids. Triglycerides are the main constituents of body fat in humans and other animals, as well as vegetable fat. They are also present in the blood to enable the bidirectional transference of adipose fat and blood glucose from the liver, and are a major component of human skin oils (Wikipedia). De novo biosynthesis of triglycerides is also known as the phosphatidic acid pathway, and it is mainly associated with the liver and adipose tissue. All membrane-localized enzymes are coloured dark green in the image. First, dihydroxyacetone phosphate (or glycerone phosphate) from glycolysis is used by the cytosolic enzyme glycerol-3-phosphate dehydrogenase [NAD(+)] to synthesize sn-glycerol 3-phosphate. Second, the mitochondrial outer membrane enzyme glycerol-3-phosphate acyltransferase esterifies an acyl-group to the sn-1 position of sn-glycerol 3-phosphate to form 1-acyl-sn-glycerol 3-phosphate (lysophosphatidic acid or LPA). The next three steps are localized to the endoplasmic reticulum membrane. The enzyme 1-acyl-sn-glycerol-3-phosphate acyltransferase converts LPA into phosphatidic acid (1,2-diacyl-sn-glycerol 3-phosphate) by esterifying an acyl-group to the sn-2 position of the glycerol backbone. Next, magnesium-dependent phosphatidate phosphatase catalyzes the conversion of phosphatidic acid into diacylglycerol. Last, the enzyme diacylglycerol O-acyltransferase synthesizes triacylglycerol from diacylglycerol and a fatty acyl-CoA.

Proteins:
Glycerol-3-phosphate dehydrogenase [NAD(+)], cytoplasmic (GPD1, Q5EA88); Dihydroxyacetone phosphate acyltransferase (GNPAT, A4IF87); Lipin 1 (LPIN1, E1BPE8); Diacylglycerol O-acyltransferase 1 (DGAT1, Q8MK44); 1-acyl-sn-glycerol-3-phosphate acyltransferase alpha (AGPAT1, Q95JH2)

Metabolites:
Coenzyme A; DG(i-21:0/12:0/0:0); Dihydroxyacetone phosphate; Glycerol 3-phosphate; Hydrogen Ion; Isodocosanoyl-CoA; Isoheneicosanoyl-CoA; LPA(i-21:0/0:0); Lauroyl-CoA; NAD; NADH; PA(i-21:0/12:0); Phosphate; TG(i-21:0/12:0/i-22:0); Water

Reactions:
1. NADH + Dihydroxyacetone phosphate + Hydrogen Ion => NAD + Glycerol 3-phosphate; enzyme: Glycerol-3-phosphate dehydrogenase [NAD(+)], cytoplasmic (GPD1)
2. Isoheneicosanoyl-CoA + Glycerol 3-phosphate => Coenzyme A + LPA(i-21:0/0:0); enzyme: Dihydroxyacetone phosphate acyltransferase (GNPAT)
3. Transport: LPA(i-21:0/0:0) [Mitochondrial Outer Membrane] => LPA(i-21:0/0:0) [Endoplasmic Reticulum Membrane]
4. LPA(i-21:0/0:0) + Lauroyl-CoA => Coenzyme A + PA(i-21:0/12:0); enzyme: 1-acyl-sn-glycerol-3-phosphate acyltransferase alpha (AGPAT1)
5. Water + PA(i-21:0/12:0) => DG(i-21:0/12:0/0:0) + Phosphate; enzyme: Lipin 1 (LPIN1)
6. DG(i-21:0/12:0/0:0) + Isodocosanoyl-CoA => TG(i-21:0/12:0/i-22:0) + Coenzyme A; enzyme: Diacylglycerol O-acyltransferase 1 (DGAT1)

Linked pathways:
Glycolysis via Dihydroxyacetone phosphate